# Biosynthesis of secondary metabolites - Streptomyces endophytica (part 1 of 3)
KEGG pathway seng01110
Organism: Streptomyces endophytica (Prokaryotes > Bacteria > Actinomycetota > Streptomyces)
Projected from a reference pathway through KEGG orthologs, so not all of it need apply to this organism.
Class: Pathway map

## Histidine biosynthesis, PRPP => histidine (module M00026, complete in this genome)
1) 5-Phospho-alpha-D-ribose 1-diphosphate <=> 1-(5-Phospho-D-ribosyl)-ATP. 1-(5-Phospho-D-ribosyl)-ATP + Diphosphate <=> ATP + 5-Phospho-alpha-D-ribose 1-diphosphate (R01071, EC 2.4.2.17). Catalysed by ATP phosphoribosyltransferase: hisG (OJ254_21380).
2) 1-(5-Phospho-D-ribosyl)-ATP <=> Phosphoribosyl-AMP. 1-(5-Phospho-D-ribosyl)-ATP + H2O <=> Phosphoribosyl-AMP + Diphosphate (R04035, EC 3.6.1.31). Catalysed by phosphoribosyl-ATP pyrophosphohydrolase: OJ254_21375.
3) Phosphoribosyl-AMP <=> 5-(5-Phospho-D-ribosylaminoformimino)-1-(5-phosphoribosyl)-imidazole-4-carboxamide. Phosphoribosyl-AMP + H2O <=> 5-(5-Phospho-D-ribosylaminoformimino)-1-(5-phosphoribosyl)-imidazole-4-carboxamide (R04037, EC 3.5.4.19). Catalysed by phosphoribosyl-AMP cyclohydrolase: hisI (OJ254_17905).
4) 5-(5-Phospho-D-ribosylaminoformimino)-1-(5-phosphoribosyl)-imidazole-4-carboxamide <=> N-(5'-Phospho-D-1'-ribulosylformimino)-5-amino-1-(5''-phospho-D-ribosyl)-4-imidazolecarboxamide (R04640, EC 5.3.1.16). Catalysed by phosphoribosyl isomerase A: priA (OJ254_17860).
5) N-(5'-Phospho-D-1'-ribulosylformimino)-5-amino-1-(5''-phospho-D-ribosyl)-4-imidazolecarboxamide <=> D-erythro-1-(Imidazol-4-yl)glycerol 3-phosphate. N-(5'-Phospho-D-1'-ribulosylformimino)-5-amino-1-(5''-phospho-D-ribosyl)-4-imidazolecarboxamide + L-Glutamine <=> D-erythro-1-(Imidazol-4-yl)glycerol 3-phosphate + 1-(5'-Phosphoribosyl)-5-amino-4-imidazolecarboxamide + L-Glutamate (R04558, EC 4.3.2.10). Catalysed by imidazole glycerol-phosphate synthase subunit HisF: hisF (OJ254_17870); imidazole glycerol-phosphate synthase subunit HisH: hisH (OJ254_17855).
6) D-erythro-1-(Imidazol-4-yl)glycerol 3-phosphate <=> 3-(Imidazol-4-yl)-2-oxopropyl phosphate. D-erythro-1-(Imidazol-4-yl)glycerol 3-phosphate <=> 3-(Imidazol-4-yl)-2-oxopropyl phosphate + H2O (R03457, EC 4.2.1.19). Catalysed by imidazoleglycerol-phosphate dehydratase: hisB (OJ254_17845).
7) 3-(Imidazol-4-yl)-2-oxopropyl phosphate <=> L-Histidinol phosphate. L-Histidinol phosphate + 2-Oxoglutarate <=> 3-(Imidazol-4-yl)-2-oxopropyl phosphate + L-Glutamate (R03243, EC 2.6.1.9). Catalysed by histidinol-phosphate aminotransferase: hisC (OJ254_08600), OJ254_17840.
8) L-Histidinol phosphate <=> L-Histidinol. L-Histidinol phosphate + H2O <=> L-Histidinol + Orthophosphate (R03013, EC 3.1.3.15). Catalysed by histidinol-phosphatase: hisN (OJ254_03425).
9) L-Histidinol <=> L-Histidinal. L-Histidinol + NAD+ <=> L-Histidinal + NADH + H+ (R03012, EC 1.1.1.23). Catalysed by histidinol dehydrogenase: hisD (OJ254_17835).
10) L-Histidinal <=> L-Histidine. L-Histidinal + H2O + NAD+ <=> L-Histidine + NADH + H+ (R01163, EC 1.1.1.23). Catalysed by histidinol dehydrogenase: hisD.

## Siroheme biosynthesis, glutamyl-tRNA => siroheme (module M00846, complete in this genome)
1) L-Glutamyl-tRNA(Glu) <=> (S)-4-Amino-5-oxopentanoate. L-Glutamyl-tRNA(Glu) + NADPH + H+ <=> (S)-4-Amino-5-oxopentanoate + tRNA(Glu) + NADP+ (R04109, EC 1.2.1.70). Catalysed by glutamyl-tRNA reductase: OJ254_10535.
2) (S)-4-Amino-5-oxopentanoate <=> 5-Aminolevulinate. 5-Aminolevulinate <=> (S)-4-Amino-5-oxopentanoate (R02272, EC 5.4.3.8). Catalysed by glutamate-1-semialdehyde 2,1-aminomutase: hemL (OJ254_10640).
3) 5-Aminolevulinate <=> Porphobilinogen. 2 5-Aminolevulinate <=> Porphobilinogen + 2 H2O (R00036, EC 4.2.1.24). Catalysed by porphobilinogen synthase: hemB (OJ254_10550).
4) Porphobilinogen <=> Hydroxymethylbilane. 4 Porphobilinogen + H2O <=> Hydroxymethylbilane + 4 Ammonia (R00084, EC 2.5.1.61). Catalysed by hydroxymethylbilane synthase: hemC (OJ254_10540).
5) Hydroxymethylbilane <=> Uroporphyrinogen III. Hydroxymethylbilane <=> Uroporphyrinogen III + H2O (R03165, EC 4.2.1.75). Catalysed by uroporphyrinogen III methyltransferase / synthase: OJ254_10545.
6) Uroporphyrinogen III <=> Precorrin 2. 2 S-Adenosyl-L-methionine + Uroporphyrinogen III <=> 2 S-Adenosyl-L-homocysteine + Precorrin 2 (R03194, EC 2.1.1.107). Catalysed by uroporphyrin-III C-methyltransferase / precorrin-2 dehydrogenase / sirohydrochlorin ferrochelatase: cobA (OJ254_20695); uroporphyrinogen III methyltransferase / synthase: OJ254_10545.
7) Precorrin 2 <=> Sirohydrochlorin. Precorrin 2 + NAD+ <=> Sirohydrochlorin + NADH + H+ (R03947, EC 1.3.1.76). Catalysed by uroporphyrin-III C-methyltransferase / precorrin-2 dehydrogenase / sirohydrochlorin ferrochelatase: cobA.
8) Sirohydrochlorin <=> Siroheme. Siroheme + 2 H+ <=> Fe2+ + Sirohydrochlorin (R02864, EC 4.99.1.4). Catalysed by uroporphyrin-III C-methyltransferase / precorrin-2 dehydrogenase / sirohydrochlorin ferrochelatase: cobA.

## Ornithine-ammonia cycle (module M00978, complete in this genome)
1) Ammonia <=> L-Glutamine. ATP + L-Glutamate + Ammonia <=> ADP + Orthophosphate + L-Glutamine (R00253, EC 6.3.1.2). Catalysed by glutamine synthetase: glnA (OJ254_16895), OJ254_17035, glnA (OJ254_17125), OJ254_20405, OJ254_27135.
2) L-Glutamine <=> Carbamoyl phosphate. 2 ATP + L-Glutamine + HCO3- + H2O <=> 2 ADP + Orthophosphate + L-Glutamate + Carbamoyl phosphate (R00575, EC 6.3.5.5). Catalysed by carbamoyl-phosphate synthase large subunit: carB (OJ254_21080); carbamoyl-phosphate synthase small subunit: carA (OJ254_21075).
3) Carbamoyl phosphate <=> L-Citrulline. Carbamoyl phosphate + L-Ornithine <=> Orthophosphate + L-Citrulline (R01398, EC 2.1.3.3). Catalysed by ornithine carbamoyltransferase: argF (OJ254_30355).
4) L-Citrulline <=> N-(L-Arginino)succinate. ATP + L-Citrulline + L-Aspartate <=> AMP + Diphosphate + N-(L-Arginino)succinate (R01954, EC 6.3.4.5). Catalysed by argininosuccinate synthase: OJ254_20605.
5) N-(L-Arginino)succinate <=> L-Arginine. N-(L-Arginino)succinate <=> Fumarate + L-Arginine (R01086, EC 4.3.2.1). Catalysed by argininosuccinate lyase: argH (OJ254_20610).
6) L-Arginine <=> CO2 + Ammonia. L-Arginine + 2 H2O <=> L-Ornithine + CO2 + 2 Ammonia (R13308, EC 3.5.3.27). Catalysed by arginine dihydrolase: OJ254_07870.

## Deferoxamine biosynthesis, lysine => deferoxamine E/B (module M01053, complete in this genome)
1) L-Lysine <=> Cadaverine. L-Lysine <=> Cadaverine + CO2 (R00462, EC 4.1.1.18). Catalysed by lysine decarboxylase: OJ254_19135.
2) Cadaverine => N-Hydroxycadaverine. Cadaverine + FADH2 + Oxygen <=> N-Hydroxycadaverine + FAD + H2O (R13598, EC 1.14.13.-). Catalysed by putrescine/cadaverine/1,3-diaminopropane N-hydroxylase: OJ254_19130.
3) N-Hydroxycadaverine => N1-Hydroxy-N1-succinylcadaverine. N-Hydroxycadaverine + Succinyl-CoA <=> N1-Hydroxy-N1-succinylcadaverine + CoA (R13599, EC 2.3.1.-). Catalysed by hydroxycadaverine acyltransferase: OJ254_19125.
4) N1-Hydroxy-N1-succinylcadaverine => Desferrioxamine G1. 3 N1-Hydroxy-N1-succinylcadaverine + ATP <=> Desferrioxamine G1 + Diphosphate + AMP + H2O (R13601, EC 6.3.2.-). Catalysed by desferrioxamine E synthetase: OJ254_19120.
5) Desferrioxamine G1 => Desferrioxamine E. Desferrioxamine G1 + ATP <=> Desferrioxamine E + Diphosphate + AMP (R13602, EC 2.3.1.-). Catalysed by desferrioxamine E synthetase: OJ254_19120.
6) From the product of step 2: N-Hydroxycadaverine => N-Hydroxy-N-acetylcadaverine. N-Hydroxycadaverine + Acetyl-CoA <=> N-Hydroxy-N-acetylcadaverine + CoA (R13600). Catalysed by hydroxycadaverine acyltransferase: OJ254_19125.
7) N-Hydroxy-N-acetylcadaverine + N1-Hydroxy-N1-succinylcadaverine => Deferoxamine. Reaction R13603. No gene is listed for this step.

## Leucine biosynthesis, 2-oxoisovalerate => 2-oxoisocaproate (module M00432, complete in this genome)
1) 3-Methyl-2-oxobutanoic acid + Acetyl-CoA <=> alpha-Isopropylmalate. alpha-Isopropylmalate + CoA <=> Acetyl-CoA + 3-Methyl-2-oxobutanoic acid + H2O (R01213, EC 2.3.3.13). Catalysed by 2-isopropylmalate synthase: cimA (OJ254_01655), leuA (OJ254_15430), leuA (OJ254_24745).
2) alpha-Isopropylmalate <=> (2R,3S)-3-Isopropylmalate. alpha-Isopropylmalate <=> 2-Isopropylmaleate + H2O (R03968, EC 4.2.1.33). Catalysed by 3-isopropylmalate/(R)-2-methylmalate dehydratase large subunit: leuC (OJ254_01535); 3-isopropylmalate/(R)-2-methylmalate dehydratase small subunit: leuD (OJ254_01530). Then: (2R,3S)-3-Isopropylmalate <=> 2-Isopropylmaleate + H2O (R04001, EC 4.2.1.33). Catalysed by 3-isopropylmalate/(R)-2-methylmalate dehydratase large subunit: leuC; 3-isopropylmalate/(R)-2-methylmalate dehydratase small subunit: leuD.
3) (2R,3S)-3-Isopropylmalate => 4-Methyl-2-oxopentanoate. (2R,3S)-3-Isopropylmalate + NAD+ <=> (2S)-2-Isopropyl-3-oxosuccinate + NADH + H+ (R04426, EC 1.1.1.85). Catalysed by 3-isopropylmalate dehydrogenase: OJ254_01700. Then: 4-Methyl-2-oxopentanoate + CO2 <=> (2S)-2-Isopropyl-3-oxosuccinate (R01652). Non-enzymatic.

## C10-C20 isoprenoid biosynthesis, bacteria (module M00364, complete in this genome)
1) Dimethylallyl diphosphate + Isopentenyl diphosphate <=> Geranyl diphosphate. Dimethylallyl diphosphate + Isopentenyl diphosphate <=> Diphosphate + Geranyl diphosphate (R01658, EC 2.5.1.1). Catalysed by geranylgeranyl diphosphate synthase, type I: OJ254_27405.
2) Geranyl diphosphate + Isopentenyl diphosphate <=> trans,trans-Farnesyl diphosphate. Geranyl diphosphate + Isopentenyl diphosphate <=> Diphosphate + trans,trans-Farnesyl diphosphate (R02003, EC 2.5.1.10). Catalysed by geranylgeranyl diphosphate synthase, type I: OJ254_27405.
3) trans,trans-Farnesyl diphosphate + Isopentenyl diphosphate <=> Geranylgeranyl diphosphate. trans,trans-Farnesyl diphosphate + Isopentenyl diphosphate <=> Diphosphate + Geranylgeranyl diphosphate (R02061, EC 2.5.1.29). Catalysed by geranylgeranyl diphosphate synthase, type I: OJ254_27405.

## Riboflavin biosynthesis, plants and bacteria, GTP => riboflavin/FMN/FAD (module M00125, partly present)
1) GTP <=> 2,5-Diamino-6-(5-phospho-D-ribosylamino)pyrimidin-4(3H)-one. GTP + 4 H2O <=> Formate + 2,5-Diamino-6-(5-phospho-D-ribosylamino)pyrimidin-4(3H)-one + 2 Orthophosphate (R00425, EC 3.5.4.25). Catalysed by GTP cyclohydrolase II: ribA (OJ254_23020); 3,4-dihydroxy 2-butanone 4-phosphate synthase / GTP cyclohydrolase II: OJ254_21365.
2) 2,5-Diamino-6-(5-phospho-D-ribosylamino)pyrimidin-4(3H)-one <=> 5-Amino-6-(5'-phosphoribosylamino)uracil. 2,5-Diamino-6-(5-phospho-D-ribosylamino)pyrimidin-4(3H)-one + H2O <=> 5-Amino-6-(5'-phosphoribosylamino)uracil + Ammonia (R03459, EC 3.5.4.26). Catalysed by diaminohydroxyphosphoribosylaminopyrimidine deaminase / 5-amino-6-(5-phosphoribosylamino)uracil reductase: ribD (OJ254_21350).
3) 5-Amino-6-(5'-phosphoribosylamino)uracil <=> 5-Amino-6-(5'-phospho-D-ribitylamino)uracil. 5-Amino-6-(5'-phospho-D-ribitylamino)uracil + NADP+ <=> 5-Amino-6-(5'-phosphoribosylamino)uracil + NADPH + H+ (R03458, EC 1.1.1.193). Catalysed by diaminohydroxyphosphoribosylaminopyrimidine deaminase / 5-amino-6-(5-phosphoribosylamino)uracil reductase: ribD.
4) 5-Amino-6-(5'-phospho-D-ribitylamino)uracil <=> 5-Amino-6-(1-D-ribitylamino)uracil. Reaction R07280. No gene is listed for this step.
5) New starting compound: D-Ribulose 5-phosphate <=> L-3,4-Dihydroxybutan-2-one 4-phosphate. D-Ribulose 5-phosphate <=> L-3,4-Dihydroxybutan-2-one 4-phosphate + Formate (R07281, EC 4.1.99.12). Catalysed by 3,4-dihydroxy 2-butanone 4-phosphate synthase / GTP cyclohydrolase II: OJ254_21365.
6) 5-Amino-6-(1-D-ribitylamino)uracil + L-3,4-Dihydroxybutan-2-one 4-phosphate <=> 6,7-Dimethyl-8-(D-ribityl)lumazine. 5-Amino-6-(1-D-ribitylamino)uracil + L-3,4-Dihydroxybutan-2-one 4-phosphate <=> 6,7-Dimethyl-8-(D-ribityl)lumazine + 2 H2O + Orthophosphate (R04457, EC 2.5.1.78). Catalysed by 6,7-dimethyl-8-ribityllumazine synthase: ribH (OJ254_21370).
7) 6,7-Dimethyl-8-(D-ribityl)lumazine <=> Riboflavin. 2 6,7-Dimethyl-8-(D-ribityl)lumazine <=> Riboflavin + 5-Amino-6-(1-D-ribitylamino)uracil (R00066, EC 2.5.1.9). Catalysed by riboflavin synthase: OJ254_21355.
8) Riboflavin <=> FMN. ATP + Riboflavin <=> ADP + FMN (R00549, EC 2.7.1.26). Catalysed by riboflavin kinase / FMN adenylyltransferase: OJ254_00875.
9) FMN <=> FAD. ATP + FMN <=> Diphosphate + FAD (R00161, EC 2.7.7.2). Catalysed by riboflavin kinase / FMN adenylyltransferase: OJ254_00875.

## Heme biosynthesis, plants and bacteria, glutamate => heme (module M00121, partly present)
1) L-Glutamate <=> L-Glutamyl-tRNA(Glu). Reaction R05578. No gene is listed for this step.
2) L-Glutamyl-tRNA(Glu) <=> (S)-4-Amino-5-oxopentanoate. Reaction R04109 (OJ254_10535), as in step 1 of module M00846.
3) (S)-4-Amino-5-oxopentanoate <=> 5-Aminolevulinate. Reaction R02272 (hemL), as in step 2 of module M00846.
4) 5-Aminolevulinate <=> Porphobilinogen. Reaction R00036 (hemB), as in step 3 of module M00846.
5) Porphobilinogen <=> Hydroxymethylbilane. Reaction R00084 (hemC), as in step 4 of module M00846.
6) Hydroxymethylbilane <=> Uroporphyrinogen III. Reaction R03165 (OJ254_10545), as in step 5 of module M00846.
7) Uroporphyrinogen III <=> Coproporphyrinogen III. Uroporphyrinogen III <=> Coproporphyrinogen III + 4 CO2 (R03197, EC 4.1.1.37). Catalysed by uroporphyrinogen decarboxylase: hemE (OJ254_30025).
8) Coproporphyrinogen III <=> Protoporphyrinogen IX. Reaction R03220 or R06895. No gene is listed for this step.
9) Protoporphyrinogen IX <=> Protoporphyrin. Protoporphyrinogen IX + 3 Oxygen <=> Protoporphyrin + 3 Hydrogen peroxide (R03222, EC 1.3.3.4). Catalysed by protoporphyrinogen/coproporphyrinogen III oxidase: hemG (OJ254_30005).
10) Protoporphyrin <=> Heme. Protoporphyrin + Fe2+ <=> Heme + 2 H+ (R00310, EC 4.98.1.1). Catalysed by protoporphyrin/coproporphyrin ferrochelatase: OJ254_00120.

## Lysine biosynthesis, DAP aminotransferase pathway, aspartate => lysine (module M00527, partly present)
1) L-Aspartate <=> 4-Phospho-L-aspartate. ATP + L-Aspartate <=> ADP + 4-Phospho-L-aspartate (R00480, EC 2.7.2.4). Catalysed by aspartate kinase: OJ254_07680.
2) 4-Phospho-L-aspartate <=> L-Aspartate 4-semialdehyde. L-Aspartate 4-semialdehyde + Orthophosphate + NADP+ <=> 4-Phospho-L-aspartate + NADPH + H+ (R02291, EC 1.2.1.11). Catalysed by aspartate-semialdehyde dehydrogenase: OJ254_07675, OJ254_14895.
3) L-Aspartate 4-semialdehyde <=> (2S,4S)-4-Hydroxy-2,3,4,5-tetrahydrodipicolinate. L-Aspartate 4-semialdehyde + Pyruvate <=> (2S,4S)-4-Hydroxy-2,3,4,5-tetrahydrodipicolinate + H2O (R10147, EC 4.3.3.7). Catalysed by 4-hydroxy-tetrahydrodipicolinate synthase: dapA (OJ254_00695), OJ254_16790, dapA (OJ254_18540).
4) (2S,4S)-4-Hydroxy-2,3,4,5-tetrahydrodipicolinate <=> 2,3,4,5-Tetrahydrodipicolinate. 2,3,4,5-Tetrahydrodipicolinate + NAD+ + H2O <=> (2S,4S)-4-Hydroxy-2,3,4,5-tetrahydrodipicolinate + NADH + H+ (R04198, EC 1.17.1.8). Catalysed by 4-hydroxy-tetrahydrodipicolinate reductase: dapB (OJ254_00720). Alternatively: 2,3,4,5-Tetrahydrodipicolinate + NADP+ + H2O <=> (2S,4S)-4-Hydroxy-2,3,4,5-tetrahydrodipicolinate + NADPH + H+ (R04199, EC 1.17.1.8). Catalysed by 4-hydroxy-tetrahydrodipicolinate reductase: dapB.
5) 2,3,4,5-Tetrahydrodipicolinate <=> LL-2,6-Diaminoheptanedioate. Reaction R07613. No gene is listed for this step.
6) LL-2,6-Diaminoheptanedioate <=> meso-2,6-Diaminoheptanedioate. Reaction R02735. No gene is listed for this step.
7) meso-2,6-Diaminoheptanedioate <=> L-Lysine. meso-2,6-Diaminoheptanedioate <=> L-Lysine + CO2 (R00451, EC 4.1.1.20). Catalysed by diaminopimelate decarboxylase: lysA (OJ254_02875), lysA (OJ254_08475), OJ254_12995.

## Valine/isoleucine biosynthesis, pyruvate => valine / 2-oxobutanoate => isoleucine (module M00019, partly present)
1) Pyruvate <=> (S)-2-Acetolactate. (S)-2-Acetolactate + CO2 <=> 2 Pyruvate (R00226, EC 2.2.1.6). Catalysed by acetolactate synthase I/II/III large subunit: OJ254_01765, OJ254_09650, OJ254_14505; acetolactate synthase I/III small subunit: ilvN (OJ254_01760).
2) (S)-2-Acetolactate <=> 3-Hydroxy-3-methyl-2-oxobutanoic acid. Reaction R05071. No gene is listed for this step.
3) 3-Hydroxy-3-methyl-2-oxobutanoic acid <=> (R)-2,3-Dihydroxy-3-methylbutanoate. Reaction R04440. No gene is listed for this step.
4) (R)-2,3-Dihydroxy-3-methylbutanoate <=> 3-Methyl-2-oxobutanoic acid. (R)-2,3-Dihydroxy-3-methylbutanoate <=> 3-Methyl-2-oxobutanoic acid + H2O (R04441, EC 4.2.1.9). Catalysed by dihydroxy-acid dehydratase: ilvD (OJ254_06820).
5) 3-Methyl-2-oxobutanoic acid <=> L-Valine. L-Valine + 2-Oxoglutarate <=> 3-Methyl-2-oxobutanoic acid + L-Glutamate (R01214, EC 2.6.1.42). Catalysed by branched-chain amino acid aminotransferase: OJ254_01695, OJ254_20755.
6) New starting compound: 2-Oxobutanoate <=> (S)-2-Aceto-2-hydroxybutanoate. Pyruvate + 2-Oxobutanoate <=> (S)-2-Aceto-2-hydroxybutanoate + CO2 (R08648, EC 2.2.1.6). Catalysed by acetolactate synthase I/II/III large subunit: OJ254_01765, OJ254_09650, OJ254_14505; acetolactate synthase I/III small subunit: ilvN.
7) (S)-2-Aceto-2-hydroxybutanoate <=> (R)-3-Hydroxy-3-methyl-2-oxopentanoate. Reaction R05069. No gene is listed for this step.
8) (R)-3-Hydroxy-3-methyl-2-oxopentanoate <=> (R)-2,3-Dihydroxy-3-methylpentanoate. Reaction R05068. No gene is listed for this step.
9) (R)-2,3-Dihydroxy-3-methylpentanoate <=> (S)-3-Methyl-2-oxopentanoic acid. (R)-2,3-Dihydroxy-3-methylpentanoate <=> (S)-3-Methyl-2-oxopentanoic acid + H2O (R05070, EC 4.2.1.9). Catalysed by dihydroxy-acid dehydratase: ilvD.
10) (S)-3-Methyl-2-oxopentanoic acid <=> L-Isoleucine. L-Isoleucine + 2-Oxoglutarate <=> (S)-3-Methyl-2-oxopentanoic acid + L-Glutamate (R02199, EC 2.6.1.42). Catalysed by branched-chain amino acid aminotransferase: OJ254_01695, OJ254_20755.

## Shikimate pathway, phosphoenolpyruvate + erythrose-4P => chorismate (module M00022, partly present)
1) Phosphoenolpyruvate + D-Erythrose 4-phosphate <=> 2-Dehydro-3-deoxy-D-arabino-heptonate 7-phosphate. Phosphoenolpyruvate + D-Erythrose 4-phosphate + H2O <=> 2-Dehydro-3-deoxy-D-arabino-heptonate 7-phosphate + Orthophosphate (R01826, EC 2.5.1.54). Catalysed by 3-deoxy-7-phosphoheptulonate synthase: OJ254_01960, OJ254_17520.
2) 2-Dehydro-3-deoxy-D-arabino-heptonate 7-phosphate <=> 3-Dehydroquinate. 2-Dehydro-3-deoxy-D-arabino-heptonate 7-phosphate <=> 3-Dehydroquinate + Orthophosphate (R03083, EC 4.2.3.4). Catalysed by 3-dehydroquinate synthase: aroB (OJ254_21020).
3) 3-Dehydroquinate <=> 3-Dehydroshikimate. 3-Dehydroquinate <=> 3-Dehydroshikimate + H2O (R03084, EC 4.2.1.10). Catalysed by 3-dehydroquinate dehydratase II: aroQ (OJ254_21025).
4) 3-Dehydroshikimate <=> Shikimate. Reaction R02413. No gene is listed for this step.
5) Shikimate <=> Shikimate 3-phosphate. ATP + Shikimate <=> ADP + Shikimate 3-phosphate (R02412, EC 2.7.1.71). Catalysed by shikimate kinase: OJ254_21015.
6) Shikimate 3-phosphate <=> 5-O-(1-Carboxyvinyl)-3-phosphoshikimate. Phosphoenolpyruvate + Shikimate 3-phosphate <=> Orthophosphate + 5-O-(1-Carboxyvinyl)-3-phosphoshikimate (R03460, EC 2.5.1.19). Catalysed by 3-phosphoshikimate 1-carboxyvinyltransferase: aroA (OJ254_01925), aroA (OJ254_03405).
7) 5-O-(1-Carboxyvinyl)-3-phosphoshikimate <=> Chorismate. 5-O-(1-Carboxyvinyl)-3-phosphoshikimate <=> Chorismate + Orthophosphate (R01714, EC 4.2.3.5). Catalysed by chorismate synthase: aroC (OJ254_01915), aroC (OJ254_21010).

## Tryptophan biosynthesis, chorismate => tryptophan (module M00023, partly present)
1) Chorismate <=> Anthranilate. Chorismate + Ammonia <=> Anthranilate + Pyruvate + H2O (R00985, EC 4.1.3.27). Catalysed by anthranilate synthase component I: OJ254_17910. Alternatively: Chorismate + L-Glutamine <=> Anthranilate + Pyruvate + L-Glutamate (R00986, EC 4.1.3.27). Catalysed by anthranilate synthase component I: OJ254_17910.
2) Anthranilate <=> N-(5-Phospho-D-ribosyl)anthranilate. N-(5-Phospho-D-ribosyl)anthranilate + Diphosphate <=> Anthranilate + 5-Phospho-alpha-D-ribose 1-diphosphate (R01073, EC 2.4.2.18). Catalysed by anthranilate phosphoribosyltransferase: trpD (OJ254_17390).
3) N-(5-Phospho-D-ribosyl)anthranilate <=> 1-(2-Carboxyphenylamino)-1-deoxy-D-ribulose 5-phosphate (R03509, EC 5.3.1.24). Catalysed by phosphoribosyl isomerase A: priA.
4) 1-(2-Carboxyphenylamino)-1-deoxy-D-ribulose 5-phosphate <=> Indoleglycerol phosphate. 1-(2-Carboxyphenylamino)-1-deoxy-D-ribulose 5-phosphate <=> Indoleglycerol phosphate + CO2 + H2O (R03508, EC 4.1.1.48). Catalysed by indole-3-glycerol phosphate synthase: trpC (OJ254_17930).
5) Indoleglycerol phosphate <=> L-Tryptophan. L-Serine + Indoleglycerol phosphate <=> L-Tryptophan + D-Glyceraldehyde 3-phosphate + H2O (R02722, EC 4.2.1.20). Catalysed by tryptophan synthase alpha chain: trpA (OJ254_17945); tryptophan synthase beta chain: trpB (OJ254_17940).

## C5 isoprenoid biosynthesis, non-mevalonate pathway (module M00096, partly present)
1) D-Glyceraldehyde 3-phosphate + Pyruvate <=> 1-Deoxy-D-xylulose 5-phosphate. Pyruvate + D-Glyceraldehyde 3-phosphate <=> 1-Deoxy-D-xylulose 5-phosphate + CO2 (R05636, EC 2.2.1.7). Catalysed by 1-deoxy-D-xylulose-5-phosphate synthase: dxs (OJ254_27385), dxs (OJ254_30080).
2) 1-Deoxy-D-xylulose 5-phosphate <=> 2-C-Methyl-D-erythritol 4-phosphate. Reaction R05688. No gene is listed for this step.
3) 2-C-Methyl-D-erythritol 4-phosphate <=> 4-(Cytidine 5'-diphospho)-2-C-methyl-D-erythritol. Reaction R05633. No gene is listed for this step.
4) 4-(Cytidine 5'-diphospho)-2-C-methyl-D-erythritol <=> 2-Phospho-4-(cytidine 5'-diphospho)-2-C-methyl-D-erythritol. 4-(Cytidine 5'-diphospho)-2-C-methyl-D-erythritol + ATP <=> 2-Phospho-4-(cytidine 5'-diphospho)-2-C-methyl-D-erythritol + ADP (R05634, EC 2.7.1.148). Catalysed by 4-diphosphocytidyl-2-C-methyl-D-erythritol kinase: OJ254_12550.
5) 2-Phospho-4-(cytidine 5'-diphospho)-2-C-methyl-D-erythritol <=> 2-C-Methyl-D-erythritol 2,4-cyclodiphosphate. 2-Phospho-4-(cytidine 5'-diphospho)-2-C-methyl-D-erythritol <=> 2-C-Methyl-D-erythritol 2,4-cyclodiphosphate + CMP (R05637, EC 4.6.1.12). Catalysed by 2-C-methyl-D-erythritol 2,4-cyclodiphosphate synthase: ispF (OJ254_06110).
6) 2-C-Methyl-D-erythritol 2,4-cyclodiphosphate <=> 1-Hydroxy-2-methyl-2-butenyl 4-diphosphate. 2-C-Methyl-D-erythritol 2,4-cyclodiphosphate + 2 Reduced ferredoxin <=> 1-Hydroxy-2-methyl-2-butenyl 4-diphosphate + H2O + 2 Oxidized ferredoxin (R08689, EC 1.17.7.1). Catalysed by (E)-4-hydroxy-3-methylbut-2-enyl-diphosphate synthase: ispG (OJ254_00950). Alternatively: 1-Hydroxy-2-methyl-2-butenyl 4-diphosphate + H2O + Oxidized flavodoxin <=> 2-C-Methyl-D-erythritol 2,4-cyclodiphosphate + Reduced flavodoxin (R10859, EC 1.17.7.3). Catalysed by (E)-4-hydroxy-3-methylbut-2-enyl-diphosphate synthase: ispG.
7) 1-Hydroxy-2-methyl-2-butenyl 4-diphosphate <=> Isopentenyl diphosphate. Reaction R05884. No gene is listed for this step.
8) Isopentenyl diphosphate <=> Dimethylallyl diphosphate (R01123, EC 5.3.3.2). Catalysed by isopentenyl-diphosphate Delta-isomerase: idi (OJ254_27460).

## Pantothenate biosynthesis, valine/L-aspartate => pantothenate (module M00119, partly present)
1) L-Valine <=> 3-Methyl-2-oxobutanoic acid. Reaction R01214 (OJ254_01695, OJ254_20755), as in step 5 of module M00019.
2) 3-Methyl-2-oxobutanoic acid <=> 2-Dehydropantoate. 5,10-Methylenetetrahydrofolate + 3-Methyl-2-oxobutanoic acid + H2O <=> Tetrahydrofolate + 2-Dehydropantoate (R01226, EC 2.1.2.11). Catalysed by 3-methyl-2-oxobutanoate hydroxymethyltransferase: panB (OJ254_16850).
3) 2-Dehydropantoate <=> (R)-Pantoate. (R)-Pantoate + NADP+ <=> 2-Dehydropantoate + NADPH + H+ (R02472, EC 1.1.1.169). Catalysed by 2-dehydropantoate 2-reductase: OJ254_14600.
4) New starting compound: L-Aspartate <=> beta-Alanine. L-Aspartate <=> beta-Alanine + CO2 (R00489, EC 4.1.1.15). Catalysed by glutamate decarboxylase: OJ254_07185.
5) (R)-Pantoate + beta-Alanine <=> Pantothenate. ATP + (R)-Pantoate + beta-Alanine <=> AMP + Diphosphate + Pantothenate (R02473, EC 6.3.2.1). Catalysed by pantoate--beta-alanine ligase: panC (OJ254_06970).

## Threonine biosynthesis, aspartate => homoserine => threonine (module M00018, partly present)
1) L-Aspartate <=> 4-Phospho-L-aspartate. Reaction R00480 (OJ254_07680), as in step 1 of module M00527.
2) 4-Phospho-L-aspartate <=> L-Aspartate 4-semialdehyde. Reaction R02291 (OJ254_07675, OJ254_14895), as in step 2 of module M00527.
3) L-Aspartate 4-semialdehyde <=> L-Homoserine. L-Homoserine + NAD+ <=> L-Aspartate 4-semialdehyde + NADH + H+ (R01773, EC 1.1.1.3). Catalysed by homoserine dehydrogenase: OJ254_02870. Alternatively: L-Homoserine + NADP+ <=> L-Aspartate 4-semialdehyde + NADPH + H+ (R01775, EC 1.1.1.3). Catalysed by homoserine dehydrogenase: OJ254_02870.
4) L-Homoserine <=> O-Phospho-L-homoserine. Reaction R01771. No gene is listed for this step.
5) O-Phospho-L-homoserine <=> L-Threonine. O-Phospho-L-homoserine + H2O <=> L-Threonine + Orthophosphate (R01466, EC 4.2.3.1). Catalysed by threonine synthase: thrC (OJ254_02865), thrC (OJ254_05910).

## Phenylalanine biosynthesis, chorismate => phenylpyruvate => phenylalanine (module M00024, partly present)
1) Chorismate <=> Prephenate (R01715, EC 5.4.99.5). Catalysed by chorismate mutase: OJ254_27805; chorismate mutase: OJ254_05470, OJ254_22285; chorismate mutase: aroH (OJ254_19305).
2) Prephenate <=> Phenylpyruvate. Prephenate <=> Phenylpyruvate + H2O + CO2 (R01373, EC 4.2.1.51, 4.2.1.91). Catalysed by cyclohexadienyl dehydratase: OJ254_29035; prephenate dehydratase: pheA (OJ254_08430).
3) Phenylpyruvate <=> L-Phenylalanine. L-Phenylalanine + 2-Oxoglutarate <=> Phenylpyruvate + L-Glutamate (R00694, EC 2.6.1.1, 2.6.1.9). Catalysed by aspartate aminotransferase: OJ254_11155; histidinol-phosphate aminotransferase: hisC, OJ254_17840.

## Glyoxylate cycle (module M00012, partly present)
1) Acetyl-CoA + Oxaloacetate <=> Citrate. Citrate + CoA <=> Acetyl-CoA + H2O + Oxaloacetate (R00351, EC 2.3.3.1). Catalysed by citrate synthase: OJ254_00235, OJ254_00240, OJ254_05615, OJ254_14575.
2) Citrate <=> cis-Aconitate. Reaction R01325. No gene is listed for this step.
3) cis-Aconitate <=> Isocitrate. Reaction R01900. No gene is listed for this step.
4) Isocitrate <=> Glyoxylate. Reaction R00479. No gene is listed for this step.
5) Acetyl-CoA + Glyoxylate <=> (S)-Malate. (S)-Malate + CoA <=> Acetyl-CoA + H2O + Glyoxylate (R00472, EC 2.3.3.9). Catalysed by malate synthase: aceB (OJ254_29125).
6) (S)-Malate <=> Oxaloacetate. (S)-Malate + NAD+ <=> Oxaloacetate + NADH + H+ (R00342, EC 1.1.1.37). Catalysed by malate dehydrogenase: OJ254_05240.

## Trehalose biosynthesis, D-glucose-1P => trehalose (module M00565, partly present)
1) D-Glucose 1-phosphate <=> ADP-glucose. Reaction R00948. No gene is listed for this step.
2) ADP-glucose <=> Amylose. Reaction R02421. No gene is listed for this step.
3) Amylose <=> Starch (R02110, EC 2.4.1.18). Catalysed by 1,4-alpha-glucan branching enzyme: glgB (OJ254_02440).
4) Starch <=> Maltodextrin. Starch + n H2O <=> (n+1) Maltodextrin (R11261, EC 3.2.1.68). Catalysed by isoamylase: glgX (OJ254_02375), glgX (OJ254_29830).
5) Maltodextrin <=> 1-alpha-D-[(1->4)-alpha-D-Glucosyl](n-1)-alpha-D-glucopyranoside (R01824, EC 5.4.99.15). Catalysed by (1->4)-alpha-D-glucan 1-alpha-D-glucosylmutase: treY (OJ254_29840).
6) 1-alpha-D-[(1->4)-alpha-D-Glucosyl](n-1)-alpha-D-glucopyranoside <=> alpha,alpha-Trehalose. Reaction R11256. No gene is listed for this step.
